Citric acid cycle in Erysipelotrichaceae nov ERR1022369
Subsystem of AGORA2 Erysipelotrichaceae nov ERR1022369, a genome-scale metabolic model of Erysipelotrichaceae nov ERR1022369, version 2.01. It holds 9 reactions and 5 genes.

- Citrate ⇌ cis-Aconitate + H2O in the cytosol. aconitase (half-reaction A, Citrate hydro-lyase) (EC 4.2.1.3), encoded by unknown gene and ERR1022369.contigs.RAST.CDS.3246.
- cis-Aconitate + H2O ⇌ Isocitrate in the cytosol. aconitase (half-reaction B, Isocitrate hydro-lyase) (EC 4.2.1.3), encoded by unknown gene and ERR1022369.contigs.RAST.CDS.3246.
- Isocitrate + NAD+ ⇌ 2-Oxoglutarate + CO2 + NADH in the cytosol. isocitrate dehydrogenase NAD (EC 1.1.1.41), encoded by ERR1022369.contigs.RAST.CDS.3248.
- Fumarate + Menaquinol 8 → Menaquinone 8 + Succinate in the cytosol. fumarate reductase (EC 1.3.99.1), no gene assigned.
- 2-Demethylmenaquinol 8 + Fumarate → 2-Demethylmenaquinone 8 + Succinate in the cytosol. fumarate reductase (EC 1.3.99.1), no gene assigned.
- Fumarate + Ubiquinol-8 → Ubiquinone-8 + Succinate in the cytosol. fumarate reductase (EC 1.3.99.1), no gene assigned.
- Fumarate + H2O ⇌ L-malate in the cytosol. Fumarase (EC 4.2.1.2), encoded by ERR1022369.contigs.RAST.CDS.893.
- Citrate + CoA + H+ ⇌ Acetyl-CoA + H2O + Oxaloacetate in the cytosol. Oxaloacetate synthase, reversible (EC 2.3.3.1, 2.3.3.3, 4.1.3.7), encoded by ERR1022369.contigs.RAST.CDS.3247.
- ATP + Oxaloacetate ⇌ ADP + CO2 + Phosphoenolpyruvate in the cytosol. phosphoenolpyruvate carboxykinase (EC 4.1.1.49), encoded by ERR1022369.contigs.RAST.CDS.918.